Path2Models BMID000000140469: Phosphonate and phosphinate metabolism
Organism: Synechocystis sp. PCC 6803
1 reaction and 1 gene.
The model assigns no subsystems; reactions are grouped by the KEGG pathway of their KEGG reaction, so a group may be only a fragment of its pathway. Arrows are two-way because the pipeline did not curate directions.

1. acetyl-CoA:demethylphosphinothricin N-acetyltransferase, EC 2.3.1.-
   H(+) + CoA + N-acetyl demethylphosphinothricin <=> acetyl-CoA(4-) + demethyl-phosphinothricin  (intracellular)
   Genes: sll1647
   KEGG R08871